Stanieria-Cyanosphaera (paromita98/RECONSTRUCTION-OF-GENOME-SCALE-METABOLIC-MODEL): 6-hydroxymethyl-dihydropterin diphosphate biosynthesis II (Methanocaldococcus)
Organism: Stanieria cyanosphaera
3 reactions.

- Dihydroneopterin → Glycolaldehyde + 6-hydroxymethyl dihydropterin in the cytosol. 2-amino-4-hydroxy-6-(D-erythro-1,2,3-trihydroxypropyl)-7,8-dihydropteridine glycolaldehyde-lyase (EC 4.1.2.25), no gene assigned.
- ATP + 6-hydroxymethyl dihydropterin → H+ + AMP + 2-Amino-4-hydroxy-6-hydroxymethyl-7-8-dihydropteridinediphosphate in the cytosol. ATP:2-amino-4-hydroxy-6-hydroxymethyl-7,8-dihydropteridine 6'-pyrophosphotransferase (EC 2.7.6.3), no gene assigned.
- ATP + 2-amino-6-[1-hydroxyethyl]-7-methyl-7,8-dihydropterin → 2 H+ + AMP + [1-(2-amino-7-methyl-4-oxo-7,8-dihydro-3H-pteridin-6-yl)]ethyl diphosphate in the cytosol. 2-amino-4-hydroxy-6-hydroxymethyldihydropteridine diphosphokinase (EC 2.7.6.3), no gene assigned.